One subsystem of AGORA2 Bacteroides cellulosilyticus DSM 14838, a genome-scale metabolic model of Bacteroides cellulosilyticus DSM 14838, version 2.01: 9 reactions and 9 genes.

reaction | equation | compartment | EC | gene rule | PMID
4-hydroxy-tetrahydrodipicolinate synthase | L-Aspartate 4-semialdehyde + Pyruvate ⇌ 4-hydroxy-tetrahydrodipicolinate + Water + proton | cytosol | - | 537012.5.4370.peg | -
4-hydroxy-tetrahydrodipicolinate reductase | 4-hydroxy-tetrahydrodipicolinate + proton + Nicotinamide adenine dinucleotide - reduced ⇌ Water + Nicotinamide adenine dinucleotide + 2,3,4,5-Tetrahydrodipicolinate | cytosol | - | 537012.5.1360.peg | -
L,L-diaminopimelate aminotransferase | LL-2,6-Diaminoheptanedioate + 2-Oxoglutarate ⇌ L-glutamate + Water + proton + 2,3,4,5-Tetrahydrodipicolinate | cytosol | 2.6.1.83 | 537012.5.peg.3642 | -
N-acetyl-L,L-diaminopimelate deacetylase | Water + N6-Acetyl-LL-2,6-diaminoheptanedioate ⇌ LL-2,6-Diaminoheptanedioate + Acetate | cytosol | 3.5.1.47 | 537012.5.3641_17.peg | -
diaminopimelate epimerase | LL-2,6-Diaminoheptanedioate ⇌ meso-2,6-Diaminoheptanedioate | cytosol | 5.1.1.7 | 537012.5.4861.peg | -
dihydrodipicolinate synthase | L-Aspartate 4-semialdehyde + Pyruvate → 2,3-Dihydrodipicolinate + 2 Water + proton | cytosol | 4.3.3.7 | 537012.5.peg.4370 | -
dihydrodipicolinate reductase (NADPH) | 2,3-Dihydrodipicolinate + proton + Nicotinamide adenine dinucleotide phosphate - reduced → Nicotinamide adenine dinucleotide phosphate + 2,3,4,5-Tetrahydrodipicolinate | cytosol | 1.3.1.26 | 537012.5.peg.1360 | -
L-2-Amino-6-oxopimelate conversion to 2,3,4,5-Tetrahydrodipicolinate (spontaneous) | L-2-Amino-6-oxopimelate → Water + proton + 2,3,4,5-Tetrahydrodipicolinate | cytosol | - | 537012.5.3642_12.peg | -
Lysine 2,3-aminomutase (EC 5.4.3.2) | L-lysine ⇌ (3S)-3,6-Diaminohexanoate | cytosol | 5.4.3.2 | 537012.5.peg.3335 | -

Genes: 537012.5.peg.3642, 537012.5.1360.peg, 537012.5.4370.peg, 537012.5.3641_17.peg, 537012.5.4861.peg, 537012.5.peg.1360, 537012.5.peg.4370, 537012.5.3642_12.peg, 537012.5.peg.3335

Subsystem: Lysine metabolism